iCN718 strain model 470.1311: Selenoamino acid metabolism
Organism: Acinetobacter baumannii strain 470.1311
7 reactions and 8 genes.

reaction | equation | compartment | EC | gene rule | PMID
Selenocystathionine L-homocysteine-lyase (deaminating), cytosol | H2O + Selenocystathionine → H+ + Ammonium + Pyruvate + Selenohomocysteine | cytosol | 4.4.1.8 | ABAYE0405 | -
Se-Adenosylselenohomocysteine hydrolase | H2O + Se-Adenosylselenohomocysteine ⇌ Adenosine + H+ + Selenohomocysteine | cytosol | 3.3.1.1 | ABAYE1142 | -
Se-Adenosylselenohomocysteine hydrolase | H2O + Se-Adenosylselenohomocysteine → Adenosine + Selenohomocysteine | cytosol | 3.3.1.1 | - | -
Selenomethionine adenosyltransferase | ATP C10H12N5O13P3 + H2O + Selenomethionine → Phosphate + Diphosphate + Se-Adenosylselenomethionine | cytosol | 2.5.1.6 | ABAYE2118 | -
Selenate adenylyltransferase | ATP C10H12N5O13P3 + H+ + Selenate ⇌ Adenylylselenate + Diphosphate | cytosol | 2.7.7.4 | ABAYE2790 and ABAYE2791 | -
O3-Acetyl-L-serine acetate-lyase (adding hydrogen sulfide), cytosol | O-Acetyl-L-serine + Selenide → Acetate + 2 H+ + Selenocysteine | cytosol | 2.5.1.47 | ABAYE3184 or ABAYE3696 | -
Selenocysteine lyase (nadph) | Nicotinamide adenine dinucleotide phosphate - reduced + Selenocysteine ⇌ L-Alanine + Nicotinamide adenine dinucleotide phosphate + Selenide | cytosol | - | ABAYE2250 | -